# Ubiquinone and other terpenoid-quinone biosynthesis - Methanobacterium sp. ERen5
KEGG pathway meer00130
Organism: Methanobacterium sp. ERen5 (Prokaryotes > Archaea > Methanobacteriota > Methanobacterium)
Derived from the reference map by orthology, which does not show that the pathway is active here.
Class: Metabolism > Metabolism of cofactors and vitamins

Reactions:
* 2,3-Dimethyl-5-phytylquinol <=> gamma-Tocopherol (R07502, EC 5.5.1.24). Catalysed by tocopherol cyclase: NKF70_00940.
* 2-Methyl-6-phytylquinol <=> delta-Tocopherol (R07503, EC 5.5.1.24). Catalysed by tocopherol cyclase: NKF70_00940.
* 6-Geranylgeranyl-2,3-dimethylbenzene-1,4-diol => gamma-Tocotrienol. gamma-Tocotrienol <=> 6-Geranylgeranyl-2,3-dimethylbenzene-1,4-diol (R10624, EC 5.5.1.24). Catalysed by tocopherol cyclase: NKF70_00940.
* 6-Geranylgeranyl-2-methylbenzene-1,4-diol => delta-Tocotrienol. delta-Tocotrienol <=> 6-Geranylgeranyl-2-methylbenzene-1,4-diol (R10623, EC 5.5.1.24). Catalysed by tocopherol cyclase: NKF70_00940.
* 1,4-Dihydroxy-2-naphthoate + all-trans-Polyprenyl diphosphate => Demethylmenaquinol. all-trans-Polyprenyl diphosphate + 1,4-Dihydroxy-2-naphthoate <=> Demethylmenaquinol + Diphosphate + CO2 (R10757, EC 2.5.1.74). Catalysed by 1,4-dihydroxy-2-naphthoate polyprenyltransferase: NKF70_10145, NKF70_10150.
* 4-Hydroxy-3-polyprenylbenzoate => 2-Polyprenylphenol. 2-Polyprenylphenol + CO2 <=> 4-Hydroxy-3-polyprenylbenzoate (R04985, EC 4.1.1.98). Catalysed by flavin prenyltransferase: NKF70_01505.
